reduced_model_S42 (LewisLabUCSD/iCHO3K): INTRACELLULAR SOURCE/SINK
Organism: an organism or community that the file does not name
5 reactions.

Boundary reactions, lysosome, both ways: 2',3'-Cyclic AMP.
Boundary reactions, endoplasmic reticulum, both ways: glycophosphatidylinositol (gpi)-anchored protein precursor.
Boundary reactions, Golgi apparatus, both ways: protein-linked serine or threonine residue (o-glycosylation site).
Boundary reactions, cytosol, both ways: tyr-194 of apo-glycogenin protein (primer for glycogen synthesis).
Boundary reactions, nucleus, both ways: dna cytosine.